Oxidative Phosphorylation in Numidum massiliense mt3
Subsystem of EMBL GEMs Numidum massiliense mt3, a genome-scale metabolic model of Numidum massiliense mt3. It holds 7 reactions and 15 genes.
The model file names no subsystems; reactions are grouped by the subsystem or pathway that their identifiers have in BiGG, VMH, KEGG or MetaCyc, so a group may be only a fragment of its pathway.

1. Calcium transport via ABC system (CA2abc), EC 3.6.3.8
   ATP [cytosol] + H2O [cytosol] + Calcium [extracellular space] -> ADP [cytosol] + Calcium [cytosol] + H+ [cytosol] + Phosphate [cytosol]
   Genes: WP_054950936.1

2. L-Lactate dehydrogenase (ubiquinone) (L_LACD2), EC 1.1.2.3
   L-Lactate + Ubiquinone-8 -> Pyruvate + Ubiquinol-8  (cytosol)
   Genes: WP_054951290.1 and WP_054951712.1 and WP_082415976.1

3. L-Lactate dehydrogenase (menaquinone) (L_LACD3), EC 1.1.2.3
   L-Lactate + Menaquinone 8 -> Menaquinol 8 + Pyruvate  (cytosol)
   Genes: WP_054951290.1 and WP_054951712.1 and WP_082415976.1

4. NADH dehydrogenase (menaquinone-8 & 0 protons) (NADH10)
   H+ + Menaquinone 8 + NADH -> Menaquinol 8 + NAD+  (cytosol)
   Genes: WP_054949338.1

5. NADPH Quinone Reductase (Menaquinone-8) (NADPHQR3)
   H+ + Menaquinone 8 + NADPH -> Menaquinol 8 + NADP+  (cytosol)
   Genes: WP_054949338.1

6. Succinate dehyrdogenase (SUCD4)
   FADH2 + Ubiquinone-8 -> FAD + Ubiquinol-8  (cytosol)
   Genes: WP_054948688.1 and WP_054948689.1 and WP_054951429.1

7. Thioredoxin reductase (NADPH) (TRDR), EC 1.8.1.9
   H+ + NADPH + Oxidized thioredoxin -> NADP+ + Reduced thioredoxin  (cytosol)
   Genes: WP_054949268.1 or WP_054949455.1 or WP_054949584.1 or WP_054950367.1 or WP_054950597.1 or WP_054951399.1 or (WP_054948684.1 and WP_054950367.1)